# Cardiolipin Biosynthesis CL(i-13:0/a-25:0/i-20:0/18:2(9Z,11Z)) (SMP0056813, PW057734)

Organism: Homo sapiens
Category: Disease

## Reactions and transport
1. NADH + Dihydroxyacetone phosphate + Hydrogen Ion => NAD + Glycerol 3-phosphate; catalyst: Glycerol-3-phosphate dehydrogenase [NAD(+)], cytoplasmic (GPD1)
2. Isotridecanoyl-CoA + Glycerol 3-phosphate => Coenzyme A + LPA(i-13:0/0:0); catalyst: Glycerol-3-phosphate acyltransferase 1, mitochondrial (GPAM)
3. LPA(i-13:0/0:0) + Anteisopentacosanoyl-CoA => Coenzyme A + PA(i-13:0/a-25:0); catalyst: 1-acyl-sn-glycerol-3-phosphate acyltransferase epsilon (AGPAT5)
4. Cytidine triphosphate + PA(i-13:0/a-25:0) => CDP-DG(i-13:0/a-25:0) + Pyrophosphate; catalyst: Phosphatidate cytidylyltransferase 2 (CDS2); EC 2.7.7.41
5. CDP-DG(i-13:0/a-25:0) + Glycerol 3-phosphate => Cytidine monophosphate + PGP(i-13:0/a-25:0); catalyst: CDP-diacylglycerol--glycerol-3-phosphate 3-phosphatidyltransferase, mitochondrial (PGS1); EC 2.7.8.5
6. Water + PGP(i-13:0/a-25:0) => PG(i-13:0/a-25:0) + Phosphate; catalyst: Phosphatidylglycerophosphatase and protein-tyrosine phosphatase 1 (PTPMT1)
7. CDP-DG(i-20:0/18:2(9Z,11Z)) + PG(i-13:0/a-25:0) => Cytidine monophosphate + CL(i-13:0/a-25:0/i-20:0/18:2(9Z,11Z)); catalyst: Cardiolipin synthase (CRLS1)

## Linked pathways
Glycolysis via Dihydroxyacetone phosphate

## Proteins
Phosphatidate cytidylyltransferase 2 (CDS2, O95674); Cardiolipin synthase (CRLS1, Q9UJA2); CDP-diacylglycerol--glycerol-3-phosphate 3-phosphatidyltransferase, mitochondrial (PGS1, Q32NB8); Glycerol-3-phosphate acyltransferase 1, mitochondrial (GPAM, Q9HCL2); Glycerol-3-phosphate dehydrogenase [NAD(+)], cytoplasmic (GPD1, P21695); Phosphatidylglycerophosphatase and protein-tyrosine phosphatase 1 (PTPMT1, Q8WUK0); 1-acyl-sn-glycerol-3-phosphate acyltransferase epsilon (AGPAT5, Q9NUQ2)

## Metabolites
Anteisopentacosanoyl-CoA; CDP-DG(i-13:0/a-25:0); CDP-DG(i-20:0/18:2(9Z,11Z)); CL(i-13:0/a-25:0/i-20:0/18:2(9Z,11Z)); Coenzyme A; Cytidine monophosphate; Cytidine triphosphate; Dihydroxyacetone phosphate; Glycerol 3-phosphate; Hydrogen Ion; Isotridecanoyl-CoA; LPA(i-13:0/0:0); NAD; NADH; PA(i-13:0/a-25:0); PG(i-13:0/a-25:0); PGP(i-13:0/a-25:0); Phosphate; Pyrophosphate; Water

## Summary
Cardiolipin (CL) is an important component of the inner mitochondrial membrane where it constitutes about 20% of the total lipid composition. It is essential for the optimal function of numerous enzymes that are involved in mitochondrial energy metabolism. (Wikipedia) Cardiolipin biosynthesis occurs mainly in the mitochondria, but there also exists an alternative synthesis route for CDP-diacylglycerol that takes place in the endoplasmic reticulum. This second route may supplement this pathway. All membrane-localized enzymes are coloured dark green in the image. First, dihydroxyacetone phosphate (or glycerone phosphate) from glycolysis is used by the cytosolic enzyme glycerol-3-phosphate dehydrogenase [NAD(+)] to synthesize sn-glycerol 3-phosphate. Second, the mitochondrial outer membrane enzyme glycerol-3-phosphate acyltransferase esterifies an acyl-group to the sn-1 position of sn-glycerol 3-phosphate to form 1-acyl-sn-glycerol 3-phosphate (lysophosphatidic acid or LPA). Third, the enzyme 1-acyl-sn-glycerol-3-phosphate acyltransferase converts LPA into phosphatidic acid (PA or 1,2-diacyl-sn-glycerol 3-phosphate) by esterifying an acyl-group to the sn-2 position of the glycerol backbone. PA is then transferred to the inner mitochondrial membrane to continue cardiolipin synthesis. Fourth, magnesium-dependent phosphatidate cytidylyltransferase catalyzes the conversion of PA into CDP-diacylglycerol. Fifth, CDP-diacylglycerol--glycerol-3-phosphate 3-phosphatidyltransferase synthesizes phosphatidylglycerophosphate (PGP). Sixth, phosphatidylglycerophosphatase and protein-tyrosine phosphatase dephosphorylates PGP to form phosphatidylglycerol (PG). Last, cardiolipin synthase catalyzes the synthesis of cardiolipin by transferring a phosphatidyl group from a second CDP-diacylglycerol to PG. It requires a divalent metal cation cofactor. Newly synthesized cardiolipins undergo remodeling, a process carried out by the enzyme tafazzin. A mutated tafazzin gene disrupts this post-synthetic remodeling and causes Barth syndrome (BTHS), an X-linked human disease (PMID: 16973164). BTHS patients seem to lack acyl specificity and consequently, many potential cardiolipin species can exist (PMID: 16226238).

## References
PMID 16678169, PMID 21173190, PMID 22409430, PMID 18238778, PMID 16460752, PMID 24549054, PMID 7772607, PMID 14702039, PMID 17974005